KBase model GCF_000024085.1: Fatty acid biosynthesis
Organism: Kangiella koreensis DSM 16069
20 reactions and 13 genes.
The model file names no subsystems; reactions are grouped by the subsystem or pathway that their identifiers have in BiGG, VMH, KEGG or MetaCyc, so a group may be only a fragment of its pathway.

reaction | equation | compartment | EC | gene rule | PMID
biotin-carboxyl-carrier-protein:carbon-dioxide ligase (ADP-forming) | ATP + H2CO3 + Holo-[carboxylase] <-> ADP + Phosphate + H+ + Carboxybiotin-carboxyl-carrier protein | cytosol | 6.3.4.14 | KKOR_RS01250 and KKOR_RS02095 and KKOR_RS01255 | -
[Acyl-carrier-protein] acetyltransferase | CoA + H+ + hexadecanoyl-acp <-> Palmitoyl-CoA + ACP | cytosol | - | KKOR_RS05975 | -
Malonyl-CoA:[acyl-carrier-protein] S-malonyltransferase | H+ + Malonyl-CoA + ACP <-> CoA + Malonyl-acyl-carrierprotein- | cytosol | 2.3.1.39, 2.3.1.85, 2.3.1.86 | KKOR_RS05975 | -
butyryl-[acyl-carrier protein]:malonyl-[acyl-carrier-protein] C-acyltransferase (decarboxylating) | Butyryl-ACP + Malonyl-acyl-carrierprotein- -> CO2 + 3-Oxohexanoyl-[acp] + ACP | cytosol | 2.3.1.179, 2.3.1.180, 2.3.1.41 | (KKOR_RS05970 and KKOR_RS05990) or KKOR_RS10510 | -
(3R)-3-Hydroxyhexanoyl-[acyl-carrier-protein]:NADP+ oxidoreductase | NADP + D-3-Hydroxyhexanoyl-[acp] <-> NADPH + 3-Oxohexanoyl-[acp] | cytosol | 1.1.1.100, 2.3.1.85, 2.3.1.86 | KKOR_RS05980 and KKOR_RS01910 and KKOR_RS06175 | -
acetyl-CoA:[acyl-carrier-protein] S-acetyltransferase | Acetyl-CoA + ACP <-> CoA + Acetyl-ACP | cytosol | 2.3.1.179, 2.3.1.180, 2.3.1.38 | KKOR_RS05970 and KKOR_RS05990 | -
Acyl-[acyl-carrier-protein]:malonyl-[acyl-carrier-protein] C-acyltransferase (decarboxylating) | Malonyl-acyl-carrierprotein- + Acetyl-ACP -> CO2 + Acetoacetyl-ACP + ACP | cytosol | 2.3.1.179, 2.3.1.180, 2.3.1.41 | (KKOR_RS05970 and KKOR_RS05990) or KKOR_RS10510 | -
(3R)-3-Hydroxybutanoyl-[acyl-carrier protein]:NADP+ oxidoreductase | NADP + (R)-3-Hydroxybutanoyl-[acyl-carrier protein] <-> NADPH + Acetoacetyl-ACP | cytosol | 1.1.1.100, 2.3.1.85, 2.3.1.86 | KKOR_RS05980 and KKOR_RS01910 and KKOR_RS06175 | -
hexanoyl-[acyl-carrier protein]:malonyl-[acyl-carrier-protein] C-acyltransferase (decarboxylating) | H+ + Hexanoyl-ACP + Malonyl-acyl-carrierprotein- -> CO2 + 3-oxooctanoyl-acp + ACP | cytosol | 2.3.1.179, 2.3.1.180, 2.3.1.41 | (KKOR_RS05970 and KKOR_RS05990) or KKOR_RS10510 | -
(3R)-3-Hydroxyoctanoyl-[acyl-carrier-protein]:NADP+ oxidoreductase | NADP + (R)-3-Hydroxyoctanoyl-[acyl-carrier protein] <-> NADPH + H+ + 3-oxooctanoyl-acp | cytosol | 1.1.1.100, 2.3.1.85, 2.3.1.86 | KKOR_RS05980 and KKOR_RS01910 and KKOR_RS06175 | -
Decanoyl-[acyl-carrier protein]:malonyl-[acyl-carrier-protein] C-acyltransferase (decarboxylating) | Decanoyl-ACP + Malonyl-acyl-carrierprotein- -> CO2 + 3-oxododecanoyl-acp + ACP | cytosol | 2.3.1.179, 2.3.1.180, 2.3.1.41 | (KKOR_RS05970 and KKOR_RS05990) or KKOR_RS10510 | -
(3R)-3-Hydroxydodecanoyl-[acyl-carrier-protein]:NADP+ oxidoreductase | NADP + D-3-Hydroxydodecanoyl-[acp] <-> NADPH + 3-oxododecanoyl-acp | cytosol | 1.1.1.100, 2.3.1.85, 2.3.1.86 | KKOR_RS05980 and KKOR_RS01910 and KKOR_RS06175 | -
dodecanoyl-[acyl-carrier-protein]:malonyl-[acyl-carrier-protein] C-acyltransferase (decarboxylating) | Dodecanoyl-ACP + Malonyl-acyl-carrierprotein- -> CO2 + 3-oxotetradecanoyl-acp + ACP | cytosol | 2.3.1.179, 2.3.1.180, 2.3.1.41 | (KKOR_RS05970 and KKOR_RS05990) or KKOR_RS10510 | -
(3R)-3-Hydroxytetradecanoyl-[acyl-carrier-protein]:NADP+ oxidoreductase | NADP + HMA <-> NADPH + 3-oxotetradecanoyl-acp | cytosol | 1.1.1.100, 2.3.1.85, 2.3.1.86 | KKOR_RS05980 and KKOR_RS01910 and KKOR_RS06175 | -
Tetradecanoyl-[acyl-carrier protein]:malonyl-[acyl-carrier-protein] C-acyltransferase (decarboxylating) | Myristoyl-ACP + Malonyl-acyl-carrierprotein- -> CO2 + 3-oxohexadecanoyl-acp + ACP | cytosol | 2.3.1.179, 2.3.1.180, 2.3.1.41 | (KKOR_RS05970 and KKOR_RS05990) or KKOR_RS10510 | -
(3R)-3-Hydroxypalmitoyl-[acyl-carrier-protein]:NADP+ oxidoreductase | NADP + R-3-hydroxypalmitoyl-acyl-carrierprotein- <-> NADPH + 3-oxohexadecanoyl-acp | cytosol | 1.1.1.100, 2.3.1.85, 2.3.1.86 | KKOR_RS05980 and KKOR_RS01910 and KKOR_RS06175 | -
Octanoyl-[acyl-carrier protein]:malonyl-[acyl-carrier-protein] C-acyltransferase (decarboxylating) | Octanoyl-ACP + Malonyl-acyl-carrierprotein- -> CO2 + 3-oxodecanoyl-acp + ACP | cytosol | 2.3.1.179, 2.3.1.180, 2.3.1.41 | (KKOR_RS05970 and KKOR_RS05990) or KKOR_RS10510 | -
(3R)-3-Hydroxydecanoyl-[acyl-carrier-protein]:NADP+ oxidoreductase | NADP + (R)-3-Hydroxydecanoyl-[acyl-carrier protein] <-> NADPH + H+ + 3-oxodecanoyl-acp | cytosol | 1.1.1.100, 2.3.1.85, 2.3.1.86 | KKOR_RS05980 and KKOR_RS01910 and KKOR_RS06175 | -
fatty-acid--CoA ligase (hexadecenoate), peroxisomal | ATP + CoA + hexadecenoate -> PPi + AMP + Hexadecenoyl-CoA | cytosol | - | KKOR_RS06980 and KKOR_RS07070 and KKOR_RS00715 | -
Palmitate:CoA ligase (AMP-forming) | ATP + CoA + Palmitate -> PPi + AMP + H+ + Palmitoyl-CoA | cytosol | 6.2.1.3 | KKOR_RS06980 and KKOR_RS07070 and KKOR_RS00715 | -